One subsystem of model.sbml (mishakula-group/BioEMMA_article), a genome-scale metabolic model of an organism or community that the file does not name: 19 reactions and 47 genes.
The model file names no subsystems; reactions are grouped by the subsystem or pathway that their identifiers have in BiGG, VMH, KEGG or MetaCyc, so a group may be only a fragment of its pathway.

- Tartrate => H2O + Oxaloacetate in the cytosol. (R,R)-Tartrate Hydro-Lyase (Oxaloacetate-Forming) (EC 4.2.1.32), encoded by eco:b3061 or eco:b3062.
- Hydroxypyruvate <=> Tartronate semialdehyde in the cytosol. Hydroxypyruvate Aldose-Ketose-Isomerase (EC 5.3.1.22), encoded by myn:MyAD_09055 or jaz:YQ44_18210 or nga:Ngar_c07090 or eco:b0508.
- 2 Glyoxalate + H+ <=> CO2 + Tartronate semialdehyde in the cytosol. Glyoxylate Carboxy-Lyase (Dimerizing; Tartronate-Semialdehyde-Forming) (EC 4.1.1.47), encoded by eco:b0507.
- NADP + Glycerate <=> NADPH + H+ + Tartronate semialdehyde in the cytosol. (R)-Glycerate:NADP+ oxidoreductase (EC 1.1.1.60), encoded by ecj:JW5526 or eco:b0509.
- NAD + Glycerate <=> NADH + H+ + Tartronate semialdehyde in the cytosol. 2-Hydroxy-3-Oxopropionate Reductase (EC 1.1.1.60), encoded by ecj:JW5526 or eco:b0509.
- NAD + 1,2-Ethanediol <=> NADH + H+ + Glycolaldehyde in the cytosol. 1,2-Ethanediol:Nad+ Oxidoreductase (EC 1.1.1.77), encoded by eco:b2799.
- H2O + NAD + Glycolaldehyde => NADH + 2 H+ + Glycolate in the cytosol. Glycolaldehyde Dehydrogenase (EC 1.2.1.21), encoded by eco:b1415.
- NADP + Glycolate <=> NADPH + Glyoxalate + H+ in the cytosol. Glyoxylate Reductase (Nadp+) (EC 1.1.1.26, 1.1.1.79), encoded by eco:b3553 or eco:b1033.
- 4-Hydroxy-2-oxoglutarate <=> Pyruvate + Glyoxalate in the cytosol. 2-Keto-4-Hydroxyglutaric Aldolase (EC 4.1.3.16, 4.1.3.42), encoded by eco:b1850.
- D-threo-Isocitric acid <=> Succinate + Glyoxalate in the cytosol. ICL (EC 4.1.3.1), encoded by eco:b4015.
- O2 + Glycolate => H2O2 + Glyoxalate in the cytosol. (S)-2-Hydroxy-Acid Oxidase (EC 1.1.3.15), encoded by ddr:Deide_14060 or agn:AFK25_04265 or eco:b4468 or eco:b4467 or eco:b2979 or sus:Acid_0452.
- H+ + Oxalyl-CoA => CO2 + Formyl-CoA in the cytosol. Oxalyl-Coa Carboxy-Lyase (Formyl-Coa-Forming) (EC 4.1.1.8), encoded by eco:b2373.
- NAD + meso-Tartrate <=> NADH + H+ + Oxaloglycolate in the cytosol. meso-Tartaric acid:NAD+ oxidoreductase (EC 1.1.1.93), encoded by eco:b1800.
- NAD + Tartrate <=> NADH + H+ + Oxaloglycolate in the cytosol. tartrate dehydrogenase (EC 1.1.1.93), encoded by eco:b1800.
- 2 H2O2 => 2 H2O + O2 in the cytosol. CAT (EC 1.11.1.21, 1.11.1.6), encoded by eco:b1732.
- H2O + 10-Formyltetrahydrofolate <=> Formate + H+ + Tetrahydrofolate in the cytosol. Formyltetrahydrofolate Hydrolase (EC 3.5.1.10), encoded by eco:b1232.
- NAD + Formate => NADH + CO2 in the cytosol. Nad+ Oxidoreductase (EC 1.17.1.9, 1.2.1.2), encoded by sfo:Z042_12250 or psw:LK03_16515 or etw:ECSP_4953 or eco:b3893 or nth:Nther_2592 or kpm:KPHS_00400 or eco:b3894 or sth:STH3295 or dfg:B0537_05295 or atu:Atu1548 or mag:amb2674 or eco:b3892 or pfq:QQ39_17330 or afw:Anae109_3042 or llp:GH975_07620.
- NAD + Glycine + Tetrahydrofolate <=> NADH + CO2 + NH3 + 5-10-Methylenetetrahydrofolate in the cytosol. Aminomethyltransferase (EC 1.4.4.2, 1.8.1.4, 2.1.2.10), encoded by eco:b2905 or msd:MYSTI_06963 or eco:b2903 or eco:b2904 or eco:b0116.
- H2O + 2-Phosphoglycolate => Phosphate + Glycolate in the cytosol. Phosphoglycolate Phosphatase, Glyoxysomal (EC 3.1.3.18), encoded by eco:b3385 or bme:BMEI1446.

Genes: eco:b0507, eco:b3061, eco:b3062, myn:MyAD_09055, jaz:YQ44_18210, nga:Ngar_c07090, eco:b0508, ecj:JW5526, eco:b0509, eco:b2799, eco:b2373, eco:b1800, eco:b1850, eco:b2905, msd:MYSTI_06963, eco:b2903, eco:b2904, eco:b0116, eco:b1732, eco:b1415, eco:b1232, eco:b3553, eco:b1033, sfo:Z042_12250, psw:LK03_16515, etw:ECSP_4953, eco:b3893, nth:Nther_2592, kpm:KPHS_00400, eco:b3894, sth:STH3295, dfg:B0537_05295, atu:Atu1548, mag:amb2674, eco:b3892, pfq:QQ39_17330, afw:Anae109_3042, llp:GH975_07620, ddr:Deide_14060, agn:AFK25_04265, eco:b4468, eco:b4467, eco:b2979, sus:Acid_0452, eco:b3385, bme:BMEI1446, eco:b4015

Subsystem: Glyoxylate and dicarboxylate metabolism